metacyc:Spodoptera littoralis pheromone biosynthesis in Pseudomonas putida KT2440
Subsystem of Pseudomonas putida KT2440 merged with RP_model_1_4 (brsynth/rptools), a genome-scale metabolic model of Pseudomonas putida KT2440. It holds 3 reactions and 4 genes.

- H2O + (2E)-hexadecenoyl-CoA ⇌ (3S)-hydroxyhexadecanoyl-CoA in the cytoplasm. RC4625E33 (EC 4.2.1.17, 4.2.1.74), encoded by FADB_PSEPK or Q88KS2_PSEPK. Rhea 31163, 31164; KEGG R04738; MetaNetX MNXR97892.
- NAD(+) + (3S)-hydroxyhexadecanoyl-CoA → H(+) + NADH + 3-oxohexadecanoyl-CoA in the cytoplasm. R6CB7CBB6 (EC 1.1.1.211, 1.1.1.35), encoded by FADB_PSEPK or Q88KS5_PSEPK. Rhea 31159, 31160; KEGG R04737; MetaNetX MNXR100548.
- CoA + 3-oxohexadecanoyl-CoA → acetyl-CoA + tetradecanoyl-CoA in the cytoplasm. R8A69C2F0 (EC 2.3.1.155, 2.3.1.16, 2.3.1.9), encoded by FADA_PSEPK. Rhea 18161, 18162; KEGG R03991; MetaNetX MNXR95203.